bin24.mdl (vicru93/Community-scale-metabolic-modelling-in-AD): Fatty acid biosynthesis
Organism: an organism or community that the file does not name
10 reactions and 10 genes.
The model file names no subsystems; reactions are grouped by the subsystem or pathway that their identifiers have in BiGG, VMH, KEGG or MetaCyc, so a group may be only a fragment of its pathway.

- Butyryl-ACP + Malonyl-acyl-carrierprotein- → CO2 + 3-Oxohexanoyl-[acp] + ACP in the cytosol. butyryl-[acyl-carrier protein]:malonyl-[acyl-carrier-protein] C-acyltransferase (decarboxylating) (EC 2.3.1.41, 2.3.1.179, 2.3.1.86, 2.3.1.85, 2.3.1.180), encoded by (Veillonellaceae_bacterium.CDS.618 and Veillonellaceae_bacterium.CDS.624 and Veillonellaceae_bacterium.CDS.624_mRNA and Veillonellaceae_bacterium.CDS.618_mRNA) or (Veillonellaceae_bacterium.CDS.1564 and Veillonellaceae_bacterium.CDS.1564_mRNA).
- H+ + Hexanoyl-ACP + Malonyl-acyl-carrierprotein- → CO2 + 3-oxooctanoyl-acp + ACP in the cytosol. hexanoyl-[acyl-carrier protein]:malonyl-[acyl-carrier-protein] C-acyltransferase (decarboxylating) (EC 2.3.1.41, 2.3.1.179, 2.3.1.86, 2.3.1.85, 2.3.1.180), encoded by (Veillonellaceae_bacterium.CDS.618 and Veillonellaceae_bacterium.CDS.624 and Veillonellaceae_bacterium.CDS.624_mRNA and Veillonellaceae_bacterium.CDS.618_mRNA) or (Veillonellaceae_bacterium.CDS.1564 and Veillonellaceae_bacterium.CDS.1564_mRNA).
- Acetyl-CoA + Malonyl-acyl-carrierprotein- → CoA + CO2 + Acetoacetyl-ACP in the cytosol. FabH (EC 2.3.1.180), encoded by Veillonellaceae_bacterium.CDS.618 and Veillonellaceae_bacterium.CDS.624.
- Decanoyl-ACP + Malonyl-acyl-carrierprotein- → CO2 + 3-oxododecanoyl-acp + ACP in the cytosol. Decanoyl-[acyl-carrier protein]:malonyl-[acyl-carrier-protein] C-acyltransferase (decarboxylating) (EC 2.3.1.41, 2.3.1.179, 2.3.1.86, 2.3.1.85, 2.3.1.180), encoded by (Veillonellaceae_bacterium.CDS.618 and Veillonellaceae_bacterium.CDS.624 and Veillonellaceae_bacterium.CDS.624_mRNA and Veillonellaceae_bacterium.CDS.618_mRNA) or (Veillonellaceae_bacterium.CDS.1564 and Veillonellaceae_bacterium.CDS.1564_mRNA).
- Dodecanoyl-ACP + Malonyl-acyl-carrierprotein- → CO2 + 3-oxotetradecanoyl-acp + ACP in the cytosol. dodecanoyl-[acyl-carrier-protein]:malonyl-[acyl-carrier-protein] C-acyltransferase (decarboxylating) (EC 2.3.1.41, 2.3.1.179, 2.3.1.86, 2.3.1.85, 2.3.1.180), encoded by (Veillonellaceae_bacterium.CDS.618 and Veillonellaceae_bacterium.CDS.624 and Veillonellaceae_bacterium.CDS.624_mRNA and Veillonellaceae_bacterium.CDS.618_mRNA) or (Veillonellaceae_bacterium.CDS.1564 and Veillonellaceae_bacterium.CDS.1564_mRNA).
- Malonyl-acyl-carrierprotein- + Acetyl-ACP → CO2 + Acetoacetyl-ACP + ACP in the cytosol. Acyl-[acyl-carrier-protein]:malonyl-[acyl-carrier-protein] C-acyltransferase (decarboxylating) (EC 2.3.1.41, 2.3.1.179, 2.3.1.86, 2.3.1.85, 2.3.1.180), encoded by (Veillonellaceae_bacterium.CDS.618 and Veillonellaceae_bacterium.CDS.624 and Veillonellaceae_bacterium.CDS.624_mRNA and Veillonellaceae_bacterium.CDS.618_mRNA) or (Veillonellaceae_bacterium.CDS.1564 and Veillonellaceae_bacterium.CDS.1564_mRNA).
- ATP + CoA + hexadecenoate → PPi + AMP + Hexadecenoyl-CoA in the cytosol. fatty-acid--CoA ligase (hexadecenoate), peroxisomal, encoded by Veillonellaceae_bacterium.CDS.1592 and Veillonellaceae_bacterium.CDS.1857 and Veillonellaceae_bacterium.CDS.1592_mRNA and Veillonellaceae_bacterium.CDS.1857_mRNA.
- ATP + CoA + Palmitate → PPi + AMP + H+ + Palmitoyl-CoA in the cytosol. Palmitate:CoA ligase (AMP-forming) (EC 6.2.1.3), encoded by Veillonellaceae_bacterium.CDS.1592 and Veillonellaceae_bacterium.CDS.1857 and Veillonellaceae_bacterium.CDS.1592_mRNA and Veillonellaceae_bacterium.CDS.1857_mRNA.
- Myristoyl-ACP + Malonyl-acyl-carrierprotein- → CO2 + 3-oxohexadecanoyl-acp + ACP in the cytosol. Tetradecanoyl-[acyl-carrier protein]:malonyl-[acyl-carrier-protein] C-acyltransferase (decarboxylating) (EC 2.3.1.41, 2.3.1.179, 2.3.1.86, 2.3.1.85, 2.3.1.180), encoded by (Veillonellaceae_bacterium.CDS.618 and Veillonellaceae_bacterium.CDS.624 and Veillonellaceae_bacterium.CDS.624_mRNA and Veillonellaceae_bacterium.CDS.618_mRNA) or (Veillonellaceae_bacterium.CDS.1564 and Veillonellaceae_bacterium.CDS.1564_mRNA).
- Octanoyl-ACP + Malonyl-acyl-carrierprotein- → CO2 + 3-oxodecanoyl-acp + ACP in the cytosol. Octanoyl-[acyl-carrier protein]:malonyl-[acyl-carrier-protein] C-acyltransferase (decarboxylating) (EC 2.3.1.41, 2.3.1.179, 2.3.1.86, 2.3.1.85, 2.3.1.180), encoded by (Veillonellaceae_bacterium.CDS.618 and Veillonellaceae_bacterium.CDS.624 and Veillonellaceae_bacterium.CDS.624_mRNA and Veillonellaceae_bacterium.CDS.618_mRNA) or (Veillonellaceae_bacterium.CDS.1564 and Veillonellaceae_bacterium.CDS.1564_mRNA).